Pathway: Nucleotide metabolism - Anopheles moucheti
KEGG pathway amou01232
Organism: Anopheles moucheti (Eukaryotes > Animals > Insects > Diptera)
Genes are placed on KEGG's reference pathway by orthology. The organism may not use every step.
Only part of this genome's gene assignments is listed here.
Class: Pathway map

Deoxyribonucleotide biosynthesis, ADP/GDP/CDP/UDP => dATP/dGTP/dCTP/dUTP (module M00053, complete in this genome)
Step 1: ADP => dADP. dADP + Thioredoxin disulfide + H2O <=> Thioredoxin + ADP (R02017, EC 1.17.4.1). Catalysed by ribonucleoside-diphosphate reductase subunit M1: RnrL (128301138); ribonucleoside-diphosphate reductase subunit M2: RnrS (128302255).
Step 2: dADP <=> dATP. ATP + dADP <=> ADP + dATP (R01137, EC 2.7.4.6). Catalysed by nucleoside-diphosphate kinase: awd (128301565), nmdyn-D7 (128304010), nmdyn-D6 (128304577).
Step 3: New starting compound: GDP => dGDP. dGDP + Thioredoxin disulfide + H2O <=> GDP + Thioredoxin (R02019, EC 1.17.4.1). Catalysed by ribonucleoside-diphosphate reductase subunit M1: RnrL; ribonucleoside-diphosphate reductase subunit M2: RnrS.
Step 4: dGDP <=> dGTP. ATP + dGDP <=> ADP + dGTP (R01857, EC 2.7.4.6). Catalysed by nucleoside-diphosphate kinase: awd, nmdyn-D7, nmdyn-D6.
Step 5: New starting compound: CDP => dCDP. dCDP + Thioredoxin disulfide + H2O <=> Thioredoxin + CDP (R02024, EC 1.17.4.1). Catalysed by ribonucleoside-diphosphate reductase subunit M1: RnrL; ribonucleoside-diphosphate reductase subunit M2: RnrS.
Step 6: dCDP <=> dCTP. ATP + dCDP <=> ADP + dCTP (R02326, EC 2.7.4.6). Catalysed by nucleoside-diphosphate kinase: awd, nmdyn-D7, nmdyn-D6.
Step 7: New starting compound: UDP <=> dUDP. dUDP + Thioredoxin disulfide + H2O <=> Thioredoxin + UDP (R02018, EC 1.17.4.1). Catalysed by ribonucleoside-diphosphate reductase subunit M1: RnrL; ribonucleoside-diphosphate reductase subunit M2: RnrS.
Step 8: dUDP <=> dUTP. ATP + dUDP <=> ADP + dUTP (R02331, EC 2.7.4.6). Catalysed by nucleoside-diphosphate kinase: awd, nmdyn-D7, nmdyn-D6.

Adenine ribonucleotide degradation, AMP => Urate (module M00958, complete in this genome)
Step 1: AMP => IMP. AMP + H2O <=> IMP + Ammonia (R00181, EC 3.5.4.6). Catalysed by AMP deaminase: 128306335.
Step 2: IMP => Inosine. IMP + H2O <=> Inosine + Orthophosphate (R01126, EC 3.1.3.5). Catalysed by 5'-nucleotidase: 128300416, Nt5b (128306630); 5'-nucleotidase: 128305990.
Step 3: From the substrate of step 1: AMP => Adenosine. AMP + H2O <=> Adenosine + Orthophosphate (R00183, EC 3.1.3.5). Catalysed by 5'-nucleotidase: 128300416, Nt5b; 5'-nucleotidase: 128305990.
Step 4: Adenosine => Inosine. Adenosine + H2O <=> Inosine + Ammonia (R01560, EC 3.5.4.4). Catalysed by adenosine deaminase CECR1: 128301094, 128302608, 128302982.
Step 5: Inosine <=> Hypoxanthine. Inosine + Orthophosphate <=> Hypoxanthine + alpha-D-Ribose 1-phosphate (R01863, EC 2.4.2.1). Catalysed by purine-nucleoside phosphorylase: 128301447, 128304914.
Step 6: Hypoxanthine => Xanthine. Hypoxanthine + NAD+ + H2O <=> Xanthine + NADH + H+ (R01768, EC 1.17.1.4). Catalysed by xanthine dehydrogenase/oxidase: 128300925, 128301016, ry (128302557), 128302558, 128303605, 128303905, 128304356, 128304392, 128305484. Alternatively: Hypoxanthine + Oxygen + H2O <=> Xanthine + Hydrogen peroxide (R01769, EC 1.17.3.2). Catalysed by xanthine dehydrogenase/oxidase: 128300925, 128301016, ry, 128302558, 128303605, 128303905, 128304356, 128304392, 128305484.
Step 7: Xanthine => Urate. Xanthine + NAD+ + H2O <=> Urate + NADH + H+ (R02103, EC 1.17.1.4). Catalysed by xanthine dehydrogenase/oxidase: 128300925, 128301016, ry, 128302558, 128303605, 128303905, 128304356, 128304392, 128305484. Alternatively: Xanthine + H2O + Oxygen <=> Urate + Hydrogen peroxide (R02107, EC 1.17.3.2). Catalysed by xanthine dehydrogenase/oxidase: 128300925, 128301016, ry, 128302558, 128303605, 128303905, 128304356, 128304392, 128305484.

Pyrimidine deoxyribonucleotide biosynthesis, UDP => dTTP (module M00938, complete in this genome)
Step 1: UDP <=> dUDP. Reaction R02018 (RnrL, RnrS), as in step 7 of module M00053.
Step 2: dUDP <=> dUTP. Reaction R02331 (awd, nmdyn-D7, nmdyn-D6), as in step 8 of module M00053.
Step 3: dUTP => dUMP. dUTP + H2O <=> dUMP + Diphosphate (R02100, EC 3.6.1.23). Catalysed by dUTP diphosphatase: dUTPase (128302323).
Step 4: dUMP => dTMP. dUMP + 5,10-Methylenetetrahydrofolate <=> Dihydrofolate + dTMP (R02101, EC 2.1.1.45). Catalysed by thymidylate synthase: 128299379.
Step 5: dTMP => dTDP. ATP + dTMP <=> ADP + dTDP (R02094, EC 2.7.4.9). Catalysed by dTMP kinase: 128304209.
Step 6: dTDP <=> dTTP. ATP + dTDP <=> ADP + dTTP (R02093, EC 2.7.4.6). Catalysed by nucleoside-diphosphate kinase: awd, nmdyn-D7, nmdyn-D6.

Adenine ribonucleotide biosynthesis, IMP => ADP,ATP (module M00049, complete in this genome)
Step 1: IMP => N6-(1,2-Dicarboxyethyl)-AMP. GTP + IMP + L-Aspartate <=> GDP + Orthophosphate + N6-(1,2-Dicarboxyethyl)-AMP (R01135, EC 6.3.4.4). Catalysed by adenylosuccinate synthase: Adss (128299868).
Step 2: N6-(1,2-Dicarboxyethyl)-AMP => AMP. N6-(1,2-Dicarboxyethyl)-AMP <=> Fumarate + AMP (R01083, EC 4.3.2.2). Catalysed by adenylosuccinate lyase: Adsl (128310868).
Step 3: AMP <=> ADP. ATP + AMP <=> 2 ADP (R00127, EC 2.7.4.3). Catalysed by adenylate kinase: Ak1 (128301583), Ak2 (128302006); adenylate kinase: Ak6 (128303937). Alternatively: Nucleoside triphosphate + AMP <=> NDP + ADP (R00333, EC 2.7.4.10). Catalysed by nucleoside-triphosphate--adenylate kinase: Ak3 (128305368).
Step 4: ADP <=> ATP. ATP + NDP <=> ADP + Nucleoside triphosphate (R00331, EC 2.7.4.6). Catalysed by nucleoside-diphosphate kinase: awd, nmdyn-D7, nmdyn-D6.

Guanine ribonucleotide biosynthesis, IMP => GDP,GTP (module M00050, complete in this genome)
Step 1: IMP => Xanthosine 5'-phosphate. IMP + NAD+ + H2O <=> Xanthosine 5'-phosphate + NADH + H+ (R01130, EC 1.1.1.205). Catalysed by IMP dehydrogenase: ras (128304466).
Step 2: Xanthosine 5'-phosphate => GMP. ATP + Xanthosine 5'-phosphate + Ammonia <=> AMP + Diphosphate + GMP (R01230, EC 6.3.5.2). Catalysed by GMP synthase (glutamine-hydrolysing): bur (128305784). Alternatively: ATP + Xanthosine 5'-phosphate + L-Glutamine + H2O <=> AMP + Diphosphate + GMP + L-Glutamate (R01231, EC 6.3.5.2). Catalysed by GMP synthase (glutamine-hydrolysing): bur.
Step 3: GMP <=> GDP. ATP + GMP <=> ADP + GDP (R00332, EC 2.7.4.8). Catalysed by guanylate kinase: 128298781.
Step 4: GDP <=> GTP. ATP + GDP <=> ADP + GTP (R00330, EC 2.7.4.6). Catalysed by nucleoside-diphosphate kinase: awd, nmdyn-D7, nmdyn-D6.

Pyrimidine ribonucleotide biosynthesis, UMP => UDP/UTP,CDP/CTP (module M00052, complete in this genome)
Step 1: UMP <=> UDP. ATP + UMP <=> ADP + UDP (R00158, EC 2.7.4.14). Catalysed by UMP-CMP kinase: Dak1 (128309768).
Step 2: UDP <=> UTP. ATP + UDP <=> ADP + UTP (R00156, EC 2.7.4.6). Catalysed by nucleoside-diphosphate kinase: awd, nmdyn-D7, nmdyn-D6.
Step 3: UTP => CTP. ATP + UTP + Ammonia <=> ADP + Orthophosphate + CTP (R00571, EC 6.3.4.2). Catalysed by CTP synthase: Ctps (128300210). Alternatively: ATP + UTP + L-Glutamine + H2O <=> ADP + Orthophosphate + CTP + L-Glutamate (R00573, EC 6.3.4.2). Catalysed by CTP synthase: Ctps.
Step 4: CTP <=> CDP. ATP + CDP <=> ADP + CTP (R00570, EC 2.7.4.6). Catalysed by nucleoside-diphosphate kinase: awd, nmdyn-D7, nmdyn-D6.

Guanine ribonucleotide degradation, GMP => Urate (module M00959, complete in this genome)
Step 1: GMP => Guanosine. GMP + H2O <=> Guanosine + Orthophosphate (R01227, EC 3.1.3.5). Catalysed by 5'-nucleotidase: 128300416, Nt5b; 5'-nucleotidase: 128305990.
Step 2: Guanosine <=> Guanine. Guanosine + Orthophosphate <=> Guanine + alpha-D-Ribose 1-phosphate (R02147, EC 2.4.2.1). Catalysed by purine-nucleoside phosphorylase: 128301447, 128304914.
Step 3: Guanine => Xanthine. Guanine + H2O <=> Xanthine + Ammonia (R01676, EC 3.5.4.3). Catalysed by guanine deaminase: DhpD (128303969).
Step 4: Xanthine => Urate. Reaction R02103 (128300925, 128301016, ry, 128302558, 128303605, 128303905, 128304356, 128304392, 128305484), as in step 7 of module M00958. Alternatively: Reaction R02107 (128300925, 128301016, ry, 128302558, 128303605, 128303905, 128304356, 128304392, 128305484), as in step 7 of module M00958.

Further reactions
Adenine <=> AMP. AMP + Diphosphate <=> Adenine + 5-Phospho-alpha-D-ribose 1-diphosphate (R00190, EC 2.4.2.7). Catalysed by adenine phosphoribosyltransferase: Aprt (128303997).
GDP => GMP. GDP + H2O <=> GMP + Orthophosphate (R00328, EC 3.6.1.6). Catalysed by ectonucleoside triphosphate diphosphohydrolase 5/6: NTPase (128303400); soluble calcium-activated nucleotidase 1: 128299142.
Deoxyguanosine => dGMP. ATP + Deoxyguanosine <=> ADP + dGMP (R01967, EC 2.7.1.145). Catalysed by deoxynucleoside kinase: 128297035.
dGMP => Deoxyguanosine. dGMP + H2O <=> Deoxyguanosine + Orthophosphate (R01968, EC 3.1.3.5, 3.1.3.89). Catalysed by 5'-nucleotidase: 128300416, Nt5b; 5'-deoxynucleotidase: 128304109; 5'-nucleotidase: 128305990.
Deoxyguanosine <=> Guanine. Deoxyguanosine + Orthophosphate <=> Guanine + 2-Deoxy-D-ribose 1-phosphate (R01969, EC 2.4.2.1). Catalysed by purine-nucleoside phosphorylase: 128301447, 128304914.
dGMP <=> dGDP. ATP + dGMP <=> ADP + dGDP (R02090, EC 2.7.4.8). Catalysed by guanylate kinase: 128298781.
UMP => Uridine. UMP + H2O <=> Uridine + Orthophosphate (R00963, EC 3.1.3.5). Catalysed by 5'-nucleotidase: 128300416, Nt5b; 5'-nucleotidase: 128305990.
Uridine => UMP. ATP + Uridine <=> ADP + UMP (R00964, EC 2.7.1.48). Catalysed by uridine kinase: l(2)k01209 (128301492), Uck (128309854).
Uridine => UMP. GTP + Uridine <=> GDP + UMP (R00968, EC 2.7.1.48). Catalysed by uridine kinase: l(2)k01209, Uck.
Uridine <=> Uracil. Uridine + Orthophosphate <=> Uracil + alpha-D-Ribose 1-phosphate (R01876, EC 2.4.2.3). Catalysed by uridine phosphorylase: 128307426.
CMP => Cytidine. CMP + H2O <=> Cytidine + Orthophosphate (R00511, EC 3.1.3.5, 3.1.3.91). Catalysed by 5'-nucleotidase: 128300416, Nt5b; 5'-nucleotidase: 128305990; 7-methylguanosine nucleotidase: cN-IIIB (128310876).
Cytidine => CMP. ATP + Cytidine <=> ADP + CMP (R00513, EC 2.7.1.48). Catalysed by uridine kinase: l(2)k01209, Uck.
CMP <=> CDP. ATP + CMP <=> ADP + CDP (R00512, EC 2.7.4.14). Catalysed by UMP-CMP kinase: Dak1.
Cytidine => CMP. GTP + Cytidine <=> GDP + CMP (R00517, EC 2.7.1.48). Catalysed by uridine kinase: l(2)k01209, Uck.
Cytidine => Uridine. Cytidine + H2O <=> Uridine + Ammonia (R01878, EC 3.5.4.5). Catalysed by cytidine deaminase: 128303454.
dCMP => dUMP. dCMP + H2O <=> dUMP + Ammonia (R01663, EC 3.5.4.12). Catalysed by dCMP deaminase: 128305286.
dUMP => dUDP. ATP + dUMP <=> ADP + dUDP (R02098, EC 2.7.4.9). Catalysed by dTMP kinase: 128304209.
dUMP => Deoxyuridine. dUMP + H2O <=> Deoxyuridine + Orthophosphate (R02102, EC 3.1.3.5, 3.1.3.89). Catalysed by 5'-nucleotidase: 128300416, Nt5b; 5'-deoxynucleotidase: 128304109; 5'-nucleotidase: 128305990.
Deoxyuridine => dUMP. ATP + Deoxyuridine <=> ADP + dUMP (R02099, EC 2.7.1.145). Catalysed by deoxynucleoside kinase: 128297035.
dCMP => Deoxycytidine. dCMP + H2O <=> Deoxycytidine + Orthophosphate (R01664, EC 3.1.3.5, 3.1.3.89). Catalysed by 5'-nucleotidase: 128300416, Nt5b; 5'-deoxynucleotidase: 128304109; 5'-nucleotidase: 128305990.
Deoxycytidine => dCMP. ATP + Deoxycytidine <=> ADP + dCMP (R01666, EC 2.7.1.145). Catalysed by deoxynucleoside kinase: 128297035.
dCMP <=> dCDP. ATP + dCMP <=> ADP + dCDP (R01665, EC 2.7.4.14). Catalysed by UMP-CMP kinase: Dak1.
Deoxycytidine => Deoxyuridine. Deoxycytidine + H2O <=> Deoxyuridine + Ammonia (R02485, EC 3.5.4.5). Catalysed by cytidine deaminase: 128303454.
dTMP => Thymidine. dTMP + H2O <=> Thymidine + Orthophosphate (R01569, EC 3.1.3.5, 3.1.3.89). Catalysed by 5'-nucleotidase: 128300416, Nt5b; 5'-deoxynucleotidase: 128304109; 5'-nucleotidase: 128305990.
Thymidine => dTMP. ATP + Thymidine <=> ADP + dTMP (R01567, EC 2.7.1.145). Catalysed by deoxynucleoside kinase: 128297035.
Adenosine <=> AMP. ATP + Adenosine <=> ADP + AMP (R00185, EC 2.7.1.20). Catalysed by adenosine kinase: Adk2 (128302868), Adk3 (128303932).
Adenosine <=> Adenine. Adenosine + Orthophosphate <=> Adenine + alpha-D-Ribose 1-phosphate (R01561, EC 2.4.2.1). Catalysed by purine-nucleoside phosphorylase: 128301447, 128304914.
Xanthosine 5'-phosphate => Xanthosine. Xanthosine 5'-phosphate + H2O <=> Xanthosine + Orthophosphate (R02719, EC 3.1.3.5). Catalysed by 5'-nucleotidase: 128300416, Nt5b; 5'-nucleotidase: 128305990.
Xanthosine <=> Xanthine. Xanthosine + Orthophosphate <=> Xanthine + alpha-D-Ribose 1-phosphate (R02297, EC 2.4.2.1). Catalysed by purine-nucleoside phosphorylase: 128301447, 128304914.
ATP => ADP. ATP + H2O <=> ADP + Orthophosphate (R00086, EC 3.6.1.15). Catalysed by nucleoside-triphosphatase: 128303525.
XTP => Xanthosine 5'-phosphate. XTP + H2O <=> Xanthosine 5'-phosphate + Diphosphate (R02720, EC 3.6.1.66). Catalysed by XTP/dITP diphosphohydrolase: 128305681.
dIDP <=> dITP. ATP + dIDP <=> ADP + dITP (R03530, EC 2.7.4.6). Catalysed by nucleoside-diphosphate kinase: awd, nmdyn-D7, nmdyn-D6.
dITP => 2'-Deoxyinosine 5'-phosphate. dITP + H2O <=> 2'-Deoxyinosine 5'-phosphate + Diphosphate (R03531, EC 3.6.1.66). Catalysed by XTP/dITP diphosphohydrolase: 128305681.
2'-Deoxyinosine 5'-phosphate => Deoxyinosine. 2'-Deoxyinosine 5'-phosphate + H2O <=> Deoxyinosine + Orthophosphate (R12958, EC 3.1.3.5, 3.1.3.89). Catalysed by 5'-nucleotidase: 128300416, Nt5b; 5'-deoxynucleotidase: 128304109; 5'-nucleotidase: 128305990.
Deoxyinosine <=> Hypoxanthine. Deoxyinosine + Orthophosphate <=> Hypoxanthine + 2-Deoxy-D-ribose 1-phosphate (R02748, EC 2.4.2.1). Catalysed by purine-nucleoside phosphorylase: 128301447, 128304914.
IDP <=> ITP. ATP + IDP <=> ADP + ITP (R00722, EC 2.7.4.6). Catalysed by nucleoside-diphosphate kinase: awd, nmdyn-D7, nmdyn-D6.
IDP => IMP. IDP + H2O <=> IMP + Orthophosphate (R00961, EC 3.6.1.6). Catalysed by ectonucleoside triphosphate diphosphohydrolase 5/6: NTPase; soluble calcium-activated nucleotidase 1: 128299142.
dAMP <=> dADP. ATP + dAMP <=> ADP + dADP (R01547, EC 2.7.4.3). Catalysed by adenylate kinase: Ak1, Ak2; adenylate kinase: Ak6.
dAMP => Deoxyadenosine. dAMP + H2O <=> Deoxyadenosine + Orthophosphate (R02088, EC 3.1.3.5, 3.1.3.89). Catalysed by 5'-nucleotidase: 128300416, Nt5b; 5'-deoxynucleotidase: 128304109; 5'-nucleotidase: 128305990.
Deoxyadenosine => dAMP. ATP + Deoxyadenosine <=> ADP + dAMP (R02089, EC 2.7.1.145). Catalysed by deoxynucleoside kinase: 128297035.
Deoxyadenosine => Deoxyinosine. Deoxyadenosine + H2O <=> Deoxyinosine + Ammonia (R02556, EC 3.5.4.4). Catalysed by adenosine deaminase CECR1: 128301094, 128302608, 128302982.
Deoxyadenosine <=> Adenine. Deoxyadenosine + Orthophosphate <=> Adenine + 2-Deoxy-D-ribose 1-phosphate (R02557, EC 2.4.2.1). Catalysed by purine-nucleoside phosphorylase: 128301447, 128304914.

Modules complete in this genome
Adenine ribonucleotide biosynthesis, IMP => ADP,ATP (M00049)
Guanine ribonucleotide biosynthesis, IMP => GDP,GTP (M00050)
Pyrimidine ribonucleotide biosynthesis, UMP => UDP/UTP,CDP/CTP (M00052)
Deoxyribonucleotide biosynthesis, ADP/GDP/CDP/UDP => dATP/dGTP/dCTP/dUTP (M00053)
Pyrimidine deoxyribonucleotide biosynthesis, UDP => dTTP (M00938)
Guanine ribonucleotide degradation, GMP => Urate (M00959)
Adenine ribonucleotide degradation, AMP => Urate (M00958)
